A KEGG organism pathway
Organism: Stegodyphus dumicola (Eukaryotes > Animals > other Arthropods > Chelicerates) (part 5 of 10)
Derived from the reference map by orthology, which does not show that the pathway is active here.

Further reactions:
* 3alpha,7alpha-Dihydroxy-5beta-24-oxocholestanoyl-CoA <=> Chenodeoxycholoyl-CoA. Propanoyl-CoA + Chenodeoxycholoyl-CoA <=> CoA + 3alpha,7alpha-Dihydroxy-5beta-24-oxocholestanoyl-CoA (R04811, EC 2.3.1.176). Catalysed by sterol carrier protein 2: 118191209, 118194907.
* Delta7-Avenasterol <=> 5-Dehydroavenasterol. Delta7-Avenasterol + 2 Ferrocytochrome b5 + Oxygen + 2 H+ <=> 5-Dehydroavenasterol + 2 Ferricytochrome b5 + 2 H2O (R07486, EC 1.14.19.20). Catalysed by Delta7-sterol 5-desaturase: 118187251, 118188707.
* Episterol <=> 5-Dehydroepisterol. Episterol + 2 Ferrocytochrome b5 + Oxygen + 2 H+ <=> 5-Dehydroepisterol + 2 Ferricytochrome b5 + 2 H2O (R07491, EC 1.14.19.20). Catalysed by Delta7-sterol 5-desaturase: 118187251, 118188707.
* (3S)-Citramalyl-CoA <=> Acetyl-CoA + Pyruvate (R00237, EC 4.1.3.25). Catalysed by (S)-citramalyl-CoA lyase: 118196024.
* 4,4-Dimethyl-5alpha-cholesta-8,14,24-trien-3beta-ol <=> 14-Demethyllanosterol. 14-Demethyllanosterol + NADP+ <=> 4,4-Dimethyl-5alpha-cholesta-8,14,24-trien-3beta-ol + NADPH + H+ (R05639, EC 1.3.1.70). Catalysed by Delta14-sterol reductase (lamin-B receptor): LBR (118201880).
* Lathosterol <=> 7-Dehydrocholesterol. Lathosterol + 2 Ferrocytochrome b5 + Oxygen + 2 H+ <=> 7-Dehydrocholesterol + 2 Ferricytochrome b5 + 2 H2O (R07215, EC 1.14.19.20). Catalysed by Delta7-sterol 5-desaturase: 118187251, 118188707.
* OPC8-CoA <=> trans-2-Enoyl-OPC8-CoA. OPC8-CoA + FAD <=> trans-2-Enoyl-OPC8-CoA + FADH2 (R07888, EC 1.3.3.6). Catalysed by acyl-CoA oxidase: LOC118198333, 118199451, LOC118201230, LOC118203496.
* OPC6-CoA <=> trans-2-Enoyl-OPC6-CoA. OPC6-CoA + FAD <=> trans-2-Enoyl-OPC6-CoA + FADH2 (R07892, EC 1.3.3.6). Catalysed by acyl-CoA oxidase: LOC118198333, 118199451, LOC118201230, LOC118203496.
* OPC4-CoA <=> trans-2-Enoyl-OPC4-CoA. OPC4-CoA + FAD <=> trans-2-Enoyl-OPC4-CoA + FADH2 (R07896, EC 1.3.3.6). Catalysed by acyl-CoA oxidase: LOC118198333, 118199451, LOC118201230, LOC118203496.
* Pyruvate <=> Oxaloacetate. ATP + Pyruvate + HCO3- <=> ADP + Orthophosphate + Oxaloacetate (R00344, EC 6.4.1.1). Catalysed by pyruvate carboxylase: PCB (118188376).
* Citrate <=> Acetyl-CoA. ATP + Citrate + CoA <=> ADP + Orthophosphate + Acetyl-CoA + Oxaloacetate (R00352, EC 2.3.3.8). Catalysed by ATP citrate (pro-S)-lyase: ATPCL (118183502).
* (2S)-Ethylmalonyl-CoA <=> (2R)-Ethylmalonyl-CoA (R09979, EC 5.1.99.1). Catalysed by methylmalonyl-CoA/ethylmalonyl-CoA epimerase: 118195429.
* 2-Oxoglutarate <=> L-Glutamate. L-Glutamate + NADP+ + H2O <=> 2-Oxoglutarate + Ammonia + NADPH + H+ (R00248, EC 1.4.1.3). Catalysed by glutamate dehydrogenase (NAD(P)+): Gdh (118186117), 118201890.
* D-Erythrose 4-phosphate + Glycerone phosphate <=> Sedoheptulose 1,7-bisphosphate. Sedoheptulose 1,7-bisphosphate <=> Glycerone phosphate + D-Erythrose 4-phosphate (R01829, EC 4.1.2.13). Catalysed by fructose-bisphosphate aldolase, class I: Ald1.
* 3-Methyl-2-oxobutanoic acid <=> L-Valine. L-Valine + 2-Oxoglutarate <=> 3-Methyl-2-oxobutanoic acid + L-Glutamate (R01214, EC 2.6.1.42). Catalysed by branched-chain amino acid aminotransferase: Bcat.
* (S)-3-Methyl-2-oxopentanoic acid <=> L-Isoleucine. L-Isoleucine + 2-Oxoglutarate <=> (S)-3-Methyl-2-oxopentanoic acid + L-Glutamate (R02199, EC 2.6.1.42). Catalysed by branched-chain amino acid aminotransferase: Bcat.
* D-Glycerate <=> 2-Phospho-D-glycerate. D-Glycerate + ATP <=> 2-Phospho-D-glycerate + ADP (R08572, EC 2.7.1.165). Catalysed by glycerate 2-kinase: 118196196.
* L-Glutamate <=> L-Glutamyl-tRNA(Glu). tRNA(Glu) + L-Glutamate + ATP <=> L-Glutamyl-tRNA(Glu) + Diphosphate + AMP (R05578, EC 6.1.1.17). Catalysed by glutamyl-tRNA synthetase: GluRS-m (118198219); bifunctional glutamyl/prolyl-tRNA synthetase: GluProRS (118183891).
* Malonyl-[acp] methyl ester <=> 3-Ketoglutaryl-[acp] methyl ester. Malonyl-[acp] methyl ester + Malonyl-[acyl-carrier protein] <=> 3-Ketoglutaryl-[acp] methyl ester + CO2 + Acyl-carrier protein (R10115, EC 2.3.1.179). Catalysed by 3-oxoacyl-[acyl-carrier-protein] synthase II: 118202330.
* Glutaryl-[acp] methyl ester <=> 3-Ketopimeloyl-[acp] methyl ester. Glutaryl-[acp] methyl ester + Malonyl-[acyl-carrier protein] <=> 3-Ketopimeloyl-[acp] methyl ester + CO2 + Acyl-carrier protein (R10119, EC 2.3.1.179). Catalysed by 3-oxoacyl-[acyl-carrier-protein] synthase II: 118202330.
* Uridine <=> alpha-D-Ribose 1-phosphate. Uridine + Orthophosphate <=> Uracil + alpha-D-Ribose 1-phosphate (R01876, EC 2.4.2.3). Catalysed by uridine phosphorylase: LOC118182496 (118182496), LOC118196488 (118196488).
* FMN <=> FAD. ATP + FMN <=> Diphosphate + FAD (R00161, EC 2.7.7.2). Catalysed by FAD synthetase: 118199718, 118202740.
* 5-Methoxy-2-methyl-3-(all-trans-polyprenyl)benzene-1,4-diol <=> 3-Demethylubiquinol. 5-Methoxy-2-methyl-3-(all-trans-polyprenyl)benzene-1,4-diol + Reduced acceptor + Oxygen <=> 3-Demethylubiquinol + Acceptor + H2O (R12067, EC 1.14.99.60). Catalysed by 3-demethoxyubiquinol 3-hydroxylase: Coq7.
* meso-2,6-Diaminoheptanedioate <=> L-Lysine. meso-2,6-Diaminoheptanedioate <=> L-Lysine + CO2 (R00451, EC 4.1.1.20). Catalysed by diaminopimelate decarboxylase: 118194632.
* L-Cystathionine <=> L-Homocysteine. L-Cystathionine + H2O <=> L-Homocysteine + Ammonia + Pyruvate (R01286, EC 4.4.1.13). Catalysed by kynurenine---oxoglutarate transaminase / cysteine-S-conjugate beta-lyase / glutamine---phenylpyruvate transaminase: 118185943.
* Cob(II)yrinate a,c diamide <=> Adenosyl cobyrinate a,c diamide. 2 ATP + 2 Cob(II)yrinate a,c diamide + [Reduced NADPH---hemoprotein reductase] <=> 2 Triphosphate + 2 Adenosyl cobyrinate a,c diamide + [Oxidized NADPH---hemoprotein reductase] (R12184, EC 2.5.1.17). Catalysed by cob(I)alamin adenosyltransferase: 118201528.
* 5-Carboxy-2-pentenoyl-CoA <=> (3S)-3-Hydroxyadipyl-CoA. 5-Carboxy-2-pentenoyl-CoA + H2O <=> (3S)-3-Hydroxyadipyl-CoA (R06942, EC 4.2.1.17). Catalysed by enoyl-CoA hydratase: 118196555; enoyl-CoA hydratase / long-chain 3-hydroxyacyl-CoA dehydrogenase: Mtpalpha.
* (3S)-3-Hydroxyadipyl-CoA <=> 3-Oxoadipyl-CoA. (3S)-3-Hydroxyadipyl-CoA + NAD+ <=> 3-Oxoadipyl-CoA + NADH + H+ (R06941, EC 1.1.1.35). Catalysed by 3-hydroxyacyl-CoA dehydrogenase: 118194392.
* D-Fructose 6-phosphate <=> D-Mannose 6-phosphate. D-Mannose 6-phosphate <=> D-Fructose 6-phosphate (R00772, EC 5.3.1.8). Catalysed by mannose-6-phosphate isomerase: Mpi (118189629).
* Oxaloacetate <=> L-Aspartate. L-Aspartate + 2-Oxoglutarate <=> Oxaloacetate + L-Glutamate (R00355, EC 2.6.1.1). Catalysed by aspartate aminotransferase, cytoplasmic: Got1, 118202878; aspartate aminotransferase, mitochondrial: Got2.
* Pyruvate <=> L-Alanine. L-Alanine + 2-Oxoglutarate <=> Pyruvate + L-Glutamate (R00258, EC 2.6.1.2). Catalysed by alanine transaminase: 118182824, 118187885, 118198631, 118202567.
* 7,8-Dihydroneopterin 3'-triphosphate <=> 6-Carboxy-5,6,7,8-tetrahydropterin. 7,8-Dihydroneopterin 3'-triphosphate + H2O <=> 6-Carboxy-5,6,7,8-tetrahydropterin + Acetaldehyde + Triphosphate (R09959, EC 4.1.2.50). Catalysed by 6-pyruvoyltetrahydropterin/6-carboxytetrahydropterin synthase: pr.
* Acetate <=> Acetyl-CoA. ATP + Acetate + CoA <=> AMP + Diphosphate + Acetyl-CoA (R00235, EC 6.2.1.1). Catalysed by acetyl-CoA synthetase: LOC118195810 (118195810), LOC118199882 (118199882), LOC118205469 (118205469).
* L-Gulono-1,4-lactone <=> L-xylo-Hexulonolactone. L-Gulono-1,4-lactone + Oxygen <=> L-xylo-Hexulonolactone + Hydrogen peroxide (R03184, EC 1.1.3.8). Catalysed by L-gulonolactone oxidase: 118196990.
* 2-Oxo-3-hydroxy-4-phosphobutanoate <=> O-Phospho-4-hydroxy-L-threonine. O-Phospho-4-hydroxy-L-threonine + 2-Oxoglutarate <=> 2-Oxo-3-hydroxy-4-phosphobutanoate + L-Glutamate (R05085, EC 2.6.1.52). Catalysed by phosphoserine aminotransferase: 118195351.
* Pyridoxine phosphate <=> Pyridoxal phosphate. Pyridoxine phosphate + Oxygen <=> Hydrogen peroxide + Pyridoxal phosphate (R00278, EC 1.4.3.5). Catalysed by pyridoxamine 5'-phosphate oxidase: 118193119.
* AMP <=> IMP. AMP + H2O <=> IMP + Ammonia (R00181, EC 3.5.4.6). Catalysed by AMP deaminase: 118183583, 118188776.
* IMP <=> Inosine. IMP + H2O <=> Inosine + Orthophosphate (R01126, EC 3.1.3.5). Catalysed by 5'-nucleotidase: LOC118192306 (118192306), LOC118193941 (118193941), Nt5b (118201823); 5'-nucleotidase: 118185606, 118191265, 118205111.
* AMP <=> Adenosine. AMP + H2O <=> Adenosine + Orthophosphate (R00183, EC 3.1.3.5). Catalysed by 5'-nucleotidase: LOC118192306, LOC118193941, Nt5b; 5'-nucleotidase: 118185606, 118191265, 118205111.
* Adenosine <=> Inosine. Adenosine + H2O <=> Inosine + Ammonia (R01560, EC 3.5.4.4). Catalysed by adenosine deaminase: 118182323, 118194225.
* Thiamin monophosphate <=> Thiamine. Thiamin monophosphate + H2O <=> Thiamine + Orthophosphate (R02135, EC 3.1.3.1, 3.1.3.2). Catalysed by alkaline phosphatase: 118185828, 118186637, 118189736, 118191373, 118197207; low molecular weight phosphotyrosine protein phosphatase: 118194096.
* Thiamine <=> Thiamin diphosphate. ATP + Thiamine <=> AMP + Thiamin diphosphate (R00619, EC 2.7.6.2). Catalysed by thiamine pyrophosphokinase: 118194212.
* L-Tryptophan <=> Tryptamine. L-Tryptophan <=> Tryptamine + CO2 (R00685, EC 4.1.1.105, 4.1.1.28). Catalysed by aromatic-L-amino-acid/L-tryptophan decarboxylase: Ddc.
* 17alpha-Hydroxypregnenolone <=> 17alpha-Hydroxyprogesterone. 17alpha-Hydroxypregnenolone + NAD+ <=> 17alpha-Hydroxyprogesterone + NADH + H+ (R03327, EC 1.1.1.145, 5.3.3.1). Catalysed by 3beta-hydroxy-Delta5-steroid dehydrogenase / steroid Delta-isomerase: 118201694.
* 2-trans,6-trans-Farnesal <=> Farnesoic acid. 2-trans,6-trans-Farnesal + NAD+ + H2O <=> Farnesoic acid + NADH + H+ (R08146, EC 1.2.1.3). Catalysed by aldehyde dehydrogenase (NAD+): Aldh, 118182038, 118182099, 118197567.
* Farnesoic acid <=> Methyl farnesoate. Farnesoic acid + S-Adenosyl-L-methionine <=> Methyl farnesoate + S-Adenosyl-L-homocysteine (R08147, EC 2.1.1.325). Catalysed by juvenile hormone-III synthase: 118186142, jhamt (118190510), 118192089.
* Juvenile hormone III acid <=> Juvenile hormone III. Juvenile hormone III acid + S-Adenosyl-L-methionine <=> Juvenile hormone III + S-Adenosyl-L-homocysteine (R08151, EC 2.1.1.325). Catalysed by juvenile hormone-III synthase: 118186142, jhamt, 118192089.
* Pregnenolone <=> Progesterone. Pregnenolone + NAD+ <=> Progesterone + NADH + H+ (R02216, EC 1.1.1.145, 5.3.3.1). Catalysed by 3beta-hydroxy-Delta5-steroid dehydrogenase / steroid Delta-isomerase: 118201694.
* [Protein]-L-serine + UDP-N-acetyl-D-galactosamine <=> Tn antigen. UDP-N-acetyl-D-galactosamine + [Protein]-L-serine <=> UDP + Tn antigen (R05907, EC 2.4.1.41). Catalysed by polypeptide N-acetylgalactosaminyltransferase: 118181553, 118184403, 118184546, 118185994, 118187773, 118187809, 118188151, 118190991, 118191863, 118196015, 118196804, Pgant35A (118202078), Pgant7 (118203467).
* L-Cystathionine <=> L-Cysteine. L-Cystathionine + H2O <=> L-Cysteine + Ammonia + 2-Oxobutanoate (R01001, EC 4.4.1.1). Catalysed by cystathionine gamma-lyase: Cth (118191143), 118196591.
* N-Acetyl-D-mannosamine 6-phosphate <=> N-Acetylneuraminate 9-phosphate. N-Acetylneuraminate 9-phosphate + Orthophosphate <=> N-Acetyl-D-mannosamine 6-phosphate + Phosphoenolpyruvate + H2O (R04435, EC 2.5.1.56, 2.5.1.57). Catalysed by sialic acid synthase: NANS (118205491).
* N-Acetylneuraminate <=> CMP-N-acetylneuraminate. CTP + N-Acetylneuraminate <=> Diphosphate + CMP-N-acetylneuraminate (R01117, EC 2.7.7.43). Catalysed by N-acylneuraminate/3-deoxy-D-glycero-D-galacto-nononate cytidylyltransferase: Csas (118183334).
* L-Tyrosine <=> Tyramine. L-Tyrosine <=> Tyramine + CO2 (R00736, EC 4.1.1.28). Catalysed by aromatic-L-amino-acid/L-tryptophan decarboxylase: Ddc.
* (2R)-3-Sulfolactate <=> 3-Sulfopyruvate. (2R)-3-Sulfolactate + NAD+ <=> 3-Sulfopyruvate + NADH + H+ (R07136, EC 1.1.1.37). Catalysed by malate dehydrogenase: Mdh1; malate dehydrogenase: 118192135.
* L-Aspartate <=> beta-Alanine. L-Aspartate <=> beta-Alanine + CO2 (R00489, EC 4.1.1.11, 4.1.1.15). Catalysed by glutamate decarboxylase: Gad1; sulfinoalanine decarboxylase / aspartate 1-decarboxylase: 118193322.
* Acetoacetate <=> (R)-3-Hydroxybutanoate. (R)-3-Hydroxybutanoate + NAD+ <=> Acetoacetate + NADH + H+ (R01361, EC 1.1.1.30). Catalysed by 3-hydroxybutyrate dehydrogenase: 118180452, 118182570, 118184975, 118186261, 118196640, 118196643, 118197972, 118197973, 118198245, 118203751, 118204522, 118205830.
* Precursor Z <=> Molybdopterin. Precursor Z + 2 Thiocarboxy-[sulfur-carrier protein] <=> Molybdopterin + 2 Sulfur-carrier protein (R09395, EC 2.8.1.12). Catalysed by molybdopterin synthase catalytic subunit: 118182142.
* Sarcosine <=> Glycine. Sarcosine + H2O + Oxygen <=> Glycine + Formaldehyde + Hydrogen peroxide (R00610, EC 1.5.3.1). Catalysed by sarcosine oxidase / L-pipecolate oxidase: LOC118184146 (118184146), LOC118186533 (118186533), LOC118199076 (118199076), LOC118199077 (118199077).
* 3-Aminopropanal <=> beta-Alanine. 3-Aminopropanal + NAD+ + H2O <=> beta-Alanine + NADH + H+ (R00904, EC 1.2.1.3, 1.2.1.5). Catalysed by aldehyde dehydrogenase (NAD+): Aldh, 118182038, 118182099, 118197567; aldehyde dehydrogenase (NAD(P)+): 118185852, 118192441; aldehyde dehydrogenase family 9 member A1: LOC118198540; aldehyde dehydrogenase family 7 member A1: 118184817.
* N-Acetyl-alpha-D-galactosamine 1-phosphate <=> UDP-N-acetyl-D-galactosamine. UTP + N-Acetyl-alpha-D-galactosamine 1-phosphate <=> Diphosphate + UDP-N-acetyl-D-galactosamine (R10183, EC 2.7.7.83). Catalysed by UDP-N-acetylglucosamine/UDP-N-acetylgalactosamine diphosphorylase: mmy.
* (S)-Malate <=> Pyruvate + CO2. (S)-Malate + NADP+ <=> Pyruvate + CO2 + NADPH + H+ (R00216, EC 1.1.1.40). Catalysed by malate dehydrogenase (oxaloacetate-decarboxylating)(NADP+): 118204792.
* Sulfate <=> Adenylyl sulfate. ATP + Sulfate <=> Diphosphate + Adenylyl sulfate (R00529, EC 2.7.7.4). Catalysed by 3'-phosphoadenosine 5'-phosphosulfate synthase: Papss (118199187).
* Adenylyl sulfate <=> 3'-Phosphoadenylyl sulfate. ATP + Adenylyl sulfate <=> ADP + 3'-Phosphoadenylyl sulfate (R00509, EC 2.7.1.25). Catalysed by 3'-phosphoadenosine 5'-phosphosulfate synthase: Papss.
* 2,5-Dioxopentanoate <=> 2-Oxoglutarate. 2,5-Dioxopentanoate + NADP+ + H2O <=> 2-Oxoglutarate + NADPH + H+ (R00264, EC 1.2.1.3). Catalysed by aldehyde dehydrogenase (NAD+): Aldh, 118182038, 118182099, 118197567.
* L-Ornithine <=> L-Glutamate 5-semialdehyde. L-Ornithine + 2-Oxoglutarate <=> L-Glutamate 5-semialdehyde + L-Glutamate (R00667, EC 2.6.1.13). Catalysed by ornithine--oxo-acid transaminase: Oat (118196834).
* GMP <=> Guanosine. GMP + H2O <=> Guanosine + Orthophosphate (R01227, EC 3.1.3.5). Catalysed by 5'-nucleotidase: LOC118192306, LOC118193941, Nt5b; 5'-nucleotidase: 118185606, 118191265, 118205111.
* Phenylpyruvate <=> L-Phenylalanine. L-Phenylalanine + 2-Oxoglutarate <=> Phenylpyruvate + L-Glutamate (R00694, EC 2.6.1.1, 2.6.1.5). Catalysed by tyrosine aminotransferase: 118186418, 118186534; aspartate aminotransferase, cytoplasmic: Got1, 118202878; aspartate aminotransferase, mitochondrial: Got2.
* S-Adenosyl-L-methionine <=> 1-Aminocyclopropane-1-carboxylate. S-Adenosyl-L-methionine <=> 1-Aminocyclopropane-1-carboxylate + 5'-Methylthioadenosine (R00179, EC 4.4.1.14). Catalysed by 1-aminocyclopropane-1-carboxylate synthase: 118199925.
* Vitamin D3 <=> Calcidiol. Calcidiol + [Oxidized NADPH---hemoprotein reductase] + H2O <=> Vitamin D3 + [Reduced NADPH---hemoprotein reductase] + Oxygen (R03611, EC 1.14.14.24). Catalysed by vitamin D 25-hydroxylase: 118179738.
* D-Mannose 6-phosphate <=> 3-Deoxy-D-glycero-D-galacto-non-2-ulopyranosonate 9-phosphate. Phosphoenolpyruvate + D-Mannose 6-phosphate + H2O <=> 3-Deoxy-D-glycero-D-galacto-non-2-ulopyranosonate 9-phosphate + Orthophosphate (R11439, EC 2.5.1.132). Catalysed by sialic acid synthase: NANS.
* 3-Deoxy-D-glycero-D-galacto-non-2-ulopyranosonate <=> CMP-3-deoxy-D-glycero-D-galacto-non-2-ulopyranosonate. CTP + 3-Deoxy-D-glycero-D-galacto-non-2-ulopyranosonate <=> Diphosphate + CMP-3-deoxy-D-glycero-D-galacto-non-2-ulopyranosonate (R11441, EC 2.7.7.92). Catalysed by N-acylneuraminate/3-deoxy-D-glycero-D-galacto-nononate cytidylyltransferase: Csas.
* UDP-glucuronate <=> UDP-D-xylose. UDP-glucuronate <=> UDP-D-xylose + CO2 (R01384, EC 4.1.1.35). Catalysed by UDP-glucuronate decarboxylase: Uxs (118181072).
* myo-Inositol <=> D-Glucuronate. myo-Inositol + Oxygen <=> D-Glucuronate + H2O (R01184, EC 1.13.99.1). Catalysed by inositol oxygenase: Miox (118200060).
* N-Acetyl-D-glucosamine <=> N-Acetyl-D-glucosamine 6-phosphate. ATP + N-Acetyl-D-glucosamine <=> ADP + N-Acetyl-D-glucosamine 6-phosphate (R01201, EC 2.7.1.59). Catalysed by N-acetylglucosamine kinase: Nagk (118201519).
* N-Acylsphingosine <=> Glucosylceramide. UDP-glucose + N-Acylsphingosine <=> UDP + Glucosylceramide (R01497, EC 2.4.1.80). Catalysed by ceramide glucosyltransferase: GlcT (118205301).
* Betaine aldehyde <=> Betaine. Betaine aldehyde + NAD+ + H2O <=> Betaine + NADH + 2 H+ (R02565, EC 1.2.1.8). Catalysed by aldehyde dehydrogenase family 7 member A1: 118184817.
* Betaine aldehyde <=> Betaine. Betaine aldehyde + NADP+ + H2O <=> Betaine + NADPH + 2 H+ (R02566, EC 1.2.1.8). Catalysed by aldehyde dehydrogenase family 7 member A1: 118184817.
* Lactosylceramide <=> Globotriaosylceramide. UDP-D-galactose + Lactosylceramide <=> UDP + Globotriaosylceramide (R05960, EC 2.4.1.228). Catalysed by lactosylceramide 4-alpha-galactosyltransferase: 118194672.
* Lc3Cer <=> Paragloboside. UDP-D-galactose + Lc3Cer <=> UDP + Paragloboside (R05977, EC 2.4.1.-). Catalysed by beta-1,4-galactosyltransferase 3: 118198852, 118200168.
* Hexadecanoic acid <=> Palmitoyl-CoA. ATP + Hexadecanoic acid + CoA <=> AMP + Palmitoyl-CoA + Diphosphate (R01280, EC 6.2.1.3). Catalysed by long-chain-fatty-acid---CoA ligase: 118182384, 118183988, 118185328, 118185440, 118185493, 118187263, 118191393, 118191734, 118197132, 118204727.
* Ubiquinone + NADH + H+ => Ubiquinol + NAD+. Ubiquinone + NADH + H+ + 4 H+ <=> Ubiquinol + NAD+ + 4 H+ (R11945, EC 7.1.1.2). Catalysed by NADH-ubiquinone oxidoreductase chain 4: 118205706; NADH dehydrogenase (ubiquinone) Fe-S protein 1: ND-75 (118184063); NADH dehydrogenase (ubiquinone) Fe-S protein 2: ND-49 (118198808); NADH dehydrogenase (ubiquinone) Fe-S protein 3: ND-30 (118205899); NADH dehydrogenase (ubiquinone) Fe-S protein 7: 118187309; NADH dehydrogenase (ubiquinone) Fe-S protein 8: 118189036, ND-23 (118195344); NADH dehydrogenase (ubiquinone) flavoprotein 1: ND-51 (118196033); NADH dehydrogenase (ubiquinone) flavoprotein 2: ND-24 (118190225).
* Ubiquinone + Succinate <=> Ubiquinol + Fumarate (R13223, EC 1.3.5.1). Catalysed by succinate dehydrogenase (ubiquinone) flavoprotein subunit: SdhA; succinate dehydrogenase (ubiquinone) iron-sulfur subunit: 118189574.
* D-Ribose 5-phosphate <=> 5-Phospho-alpha-D-ribose 1-diphosphate. ATP + D-Ribose 5-phosphate <=> AMP + 5-Phospho-alpha-D-ribose 1-diphosphate (R01049, EC 2.7.6.1). Catalysed by ribose-phosphate pyrophosphokinase: 118184813, 118198091.
* (Glc)3 (GlcNAc)2 (Man)9 (PP-Dol)1 + Protein asparagine <=> Dolichyl diphosphate + (Glc)3 (GlcNAc)2 (Man)9 (Asn)1. Protein asparagine + G00008 <=> Dolichyl diphosphate + G00009 (R05976, EC 2.4.99.18). Catalysed by dolichyl-diphosphooligosaccharide---protein glycosyltransferase: Stt3B (118196460), Stt3A (118198803); dolichyl-diphosphooligosaccharide---protein glycosyltransferase subunit 1 (ribophorin I): LOC118186138 (118186138); dolichyl-diphosphooligosaccharide---protein glycosyltransferase subunit 2 (ribophorin II): OstDelta (118184732); dolichyl-diphosphooligosaccharide---protein glycosyltransferase subunit DDOST/WBP1: Ost48 (118188750).
* ADP + Orthophosphate <=> ATP + H2O. ATP + H2O <=> ADP + Orthophosphate (R00086, EC 3.6.1.15). Catalysed by nucleoside-triphosphatase: 118199688.
* Malonyl-[acyl-carrier protein] + Hexadecanoyl-[acp] <=> 3-Oxostearoyl-[acp]. Hexadecanoyl-[acp] + Malonyl-[acyl-carrier protein] <=> 3-Oxostearoyl-[acp] + Acyl-carrier protein + CO2 (R07762, EC 2.3.1.179, 2.3.1.199). Catalysed by 3-oxoacyl-[acyl-carrier-protein] synthase II: 118202330; elongation of very long chain fatty acids protein 6: Baldspot (118185556).
* Tetradecanoyl-[acp] <=> Tetradecanoic acid. Tetradecanoyl-[acp] + H2O <=> Acyl-carrier protein + Tetradecanoic acid (R08159, EC 3.1.2.14). Catalysed by fatty acid synthase, animal type: LOC118187786, LOC118187796, LOC118199791.
* Hexadecanoyl-[acp] <=> Hexadecanoic acid. Hexadecanoyl-[acp] + H2O <=> Acyl-carrier protein + Hexadecanoic acid (R01706, EC 2.3.1.85). Catalysed by fatty acid synthase, animal type: LOC118187786, LOC118187796, LOC118199791.
* Hexadecanoic acid <=> Palmitoyl-CoA. Palmitoyl-CoA + H2O <=> CoA + Hexadecanoic acid (R01274, EC 3.1.2.22). Catalysed by palmitoyl-protein thioesterase: LOC146995447 (146995447).
* Palmitoyl-CoA + Retinol <=> CoA + Retinyl palmitate (R02367, EC 2.3.1.76). Catalysed by diacylglycerol O-acyltransferase 1: mdy.
* Retinol <=> Retinal. Retinol + NAD+ <=> Retinal + NADH + H+ (R02124, EC 1.1.1.1, 1.1.1.105). Catalysed by S-(hydroxymethyl)glutathione dehydrogenase / alcohol dehydrogenase: 118199952, 118201706, Fdh (118204108); all-trans-retinol dehydrogenase (NAD+): 118180419, 118186327, 118188956, 118191893, 118198813.
* Retinal <=> beta-Carotene. beta-Carotene + Oxygen <=> 2 Retinal (R00032, EC 1.13.11.63). Catalysed by beta-carotene 15,15'-dioxygenase: 118193732.
* Retinal <=> Retinoate. Retinal + NAD+ + H2O <=> Retinoate + NADH + H+ (R02123, EC 1.2.1.36). Catalysed by retinal dehydrogenase: LOC118190454 (118190454).
* Retinoate <=> all-trans-4-Hydroxyretinoic acid. Retinoate + [Reduced NADPH---hemoprotein reductase] + Oxygen <=> all-trans-4-Hydroxyretinoic acid + [Oxidized NADPH---hemoprotein reductase] + H2O (R08392, EC 1.14.14.1). Catalysed by cytochrome P450 family 2 subfamily B: 118179726, 118184819; cytochrome P450 family 3 subfamily A: 118184000, 118189134, 118199031.
* Links Retinol and Retinyl ester. Acyl-CoA + Retinol <=> CoA + Retinyl ester (R02366, EC 2.3.1.76). Catalysed by diacylglycerol O-acyltransferase 1: mdy.
* 11-cis-Retinol <=> 11-cis-Retinyl palmitate. Palmitoyl-CoA + 11-cis-Retinol <=> CoA + 11-cis-Retinyl palmitate (R08381, EC 2.3.1.76). Catalysed by diacylglycerol O-acyltransferase 1: mdy.
* Retinol <=> Retinal. Retinol + NADP+ <=> Retinal + NADPH + H+ (R08379, EC 1.1.1.300). Catalysed by dehydrogenase/reductase SDR family member 4: Dhrs4 (118179402); retinol dehydrogenase 12: 118184902, 118189491, 118190864.
* CoA <=> Acyl-carrier protein. CoA + Apo-[acyl-carrier protein] <=> Adenosine 3',5'-bisphosphate + Acyl-carrier protein (R01625, EC 2.7.8.-). Catalysed by 4'-phosphopantetheinyl transferase: 118201054.
* Pantetheine 4'-phosphate <=> Dephospho-CoA. Dephospho-CoA + H2O <=> Pantetheine 4'-phosphate + AMP (R03036, EC 3.6.1.9). Catalysed by ectonucleotide pyrophosphatase/phosphodiesterase family member 1/3: LOC118189209 (118189209), LOC118192267 (118192267).
* Acetyl-CoA <=> Malonyl-CoA. Malonyl-CoA <=> Acetyl-CoA + CO2 (R00233, EC 4.1.1.9). Catalysed by malonyl-CoA decarboxylase: 118183173, 118192245.
* Malonyl-CoA <=> Very-long-chain 3-oxoacyl-CoA. Very-long-chain acyl-CoA + Malonyl-CoA <=> Very-long-chain 3-oxoacyl-CoA + CO2 + CoA (R10825, EC 2.3.1.199). Catalysed by elongation of very long chain fatty acids protein 6: Baldspot; elongation of very long chain fatty acids protein 1: 118190896, 118195727; elongation of very long chain fatty acids protein 4: 118192113; elongation of very long chain fatty acids protein 7: 118186805, 118188084, 118195850, 118200938.
* Acetoacetyl-CoA <=> Acetoacetate. Succinyl-CoA + Acetoacetate <=> Succinate + Acetoacetyl-CoA (R00410, EC 2.8.3.5). Catalysed by 3-oxoacid CoA-transferase: SCOT (118198967).
* Acetoacetyl-CoA <=> Acetoacetate. ATP + Acetoacetate + CoA <=> AMP + Diphosphate + Acetoacetyl-CoA (R01357, EC 6.2.1.16). Catalysed by acetoacetyl-CoA synthetase: 118180065, 118181550, 118183305, 118183306, 118183307, 118183308, 118183476, 118187767, 118190353, 118192183, 118192190, 118192377, 118194191, 118194267, 118194420, 118200426, 118201025, 118201942, 118202709, 118204618.
* Cholesterol <=> Cholesterol sulfate. Cholesterol + Sulfate <=> Cholesterol sulfate + H2O (R08941, EC 3.1.6.2). Catalysed by steryl-sulfatase: LOC118198367 (118198367).
* Cholesterol <=> 7-Dehydrocholesterol. Cholesterol + Oxygen + NADH + H+ <=> 7-Dehydrocholesterol + NAD+ + 2 H2O (R11007, EC 1.14.19.21). Catalysed by cholesterol 7-desaturase: nvd (118201532).
* Cholesterol <=> 7-Dehydrocholesterol. Cholesterol + Oxygen + NADPH + H+ <=> 7-Dehydrocholesterol + NADP+ + 2 H2O (R11008, EC 1.14.19.21). Catalysed by cholesterol 7-desaturase: nvd.
* Episterol <=> 5,7,24(28)-Ergostatrienol. Episterol + 2 Ferrocytochrome b5 + Oxygen + 2 H+ <=> 5,7,24(28)-Ergostatrienol + 2 Ferricytochrome b5 + 2 H2O (R07505). Catalysed by Delta7-sterol 5-desaturase: 118187251, 118188707.
* Carnosine <=> beta-Alanyl-N(pi)-methyl-L-histidine. S-Adenosyl-L-methionine + Carnosine <=> S-Adenosyl-L-homocysteine + beta-Alanyl-N(pi)-methyl-L-histidine (R02144, EC 2.1.1.22). Catalysed by carnosine N-methyltransferase: LOC118193867 (118193867).
* beta-Alanine <=> Carnosine. Carnosine + H2O <=> beta-Alanine + L-Histidine (R01166, EC 3.4.13.18). Catalysed by cytosolic nonspecific dipeptidase: Cndp2 (118199316).
* 3-Oxopropanoate <=> beta-Alanine. beta-Alanine + 2-Oxoglutarate <=> 3-Oxopropanoate + L-Glutamate (R00908, EC 2.6.1.19). Catalysed by 4-aminobutyrate aminotransferase / (S)-3-amino-2-methylpropionate transaminase: Gabat.
* Methylmalonate <=> (R)-Methylmalonyl-CoA. Methylmalonate + CoA + ATP <=> (R)-Methylmalonyl-CoA + AMP + Diphosphate (R03383, EC 6.2.1.-). Catalysed by malonyl-CoA/methylmalonyl-CoA synthetase: 118184051.
* Propanoyl-CoA <=> 2-Methylacetoacetyl-CoA. Propanoyl-CoA + Acetyl-CoA <=> CoA + 2-Methylacetoacetyl-CoA (R00927, EC 2.3.1.16). Catalysed by acetyl-CoA acyltransferase 2: yip2; acetyl-CoA acyltransferase: Mtpbeta.
* Propanoyl-CoA <=> Enzyme N6-(S-propyldihydrolipoyl)lysine. Propanoyl-CoA + Enzyme N6-(dihydrolipoyl)lysine <=> CoA + Enzyme N6-(S-propyldihydrolipoyl)lysine (R10998, EC 2.3.1.168). Catalysed by 2-oxoisovalerate dehydrogenase E2 component (dihydrolipoyl transacylase): Dbct.
* L-Glutamate <=> L-Glutamine. L-Glutamine + H2O <=> L-Glutamate + Ammonia (R00256, EC 3.5.1.2, 6.3.5.5). Catalysed by glutaminase: GLS (118192861); carbamoyl-phosphate synthase / aspartate carbamoyltransferase / dihydroorotase: r.
* 2-Oxoglutaramate <=> 2-Oxoglutarate. 2-Oxoglutaramate + H2O <=> 2-Oxoglutarate + Ammonia (R00269, EC 3.5.1.3). Catalysed by omega-amidase: 118199921.
* 2-Oxoglutarate <=> L-Glutamate. 2 L-Glutamate + NAD+ <=> L-Glutamine + 2-Oxoglutarate + NADH + H+ (R00093, EC 1.4.1.14). Catalysed by glutamate synthase (NADH): 118187282, 118187991.
* L-Glutamate <=> (S)-1-Pyrroline-5-carboxylate. (S)-1-Pyrroline-5-carboxylate + NAD+ + 2 H2O <=> L-Glutamate + NADH + H+ (R00707, EC 1.2.1.88). Catalysed by 1-pyrroline-5-carboxylate dehydrogenase: P5CDh1.
* 2-Oxoglutarate <=> L-Glutamate. L-Glutamate + NAD+ + H2O <=> 2-Oxoglutarate + Ammonia + NADH + H+ (R00243, EC 1.4.1.3). Catalysed by glutamate dehydrogenase (NAD(P)+): Gdh, 118201890.
* Glycine + 2-Oxoglutarate <=> Glyoxylate + L-Glutamate. Glycine + H2O + Oxygen <=> Glyoxylate + Ammonia + Hydrogen peroxide (R00366, EC 1.4.3.3). Catalysed by D-amino-acid oxidase: Daao2 (118192249).
* Glyoxylate <=> Glycolate. Glycolate + NADP+ <=> Glyoxylate + NADPH + H+ (R00465, EC 1.1.1.79). Catalysed by glyoxylate/hydroxypyruvate reductase: LOC118183819, LOC118195579, LOC118199965, LOC118200866.
* Glyoxylate <=> (4R)-4-Hydroxy-2-oxoglutarate. (4R)-4-Hydroxy-2-oxoglutarate <=> Pyruvate + Glyoxylate (R00471, EC 4.1.3.16). Catalysed by 4-hydroxy-2-oxoglutarate aldolase: 118202582.
* (4R)-4-Hydroxy-2-oxoglutarate <=> L-erythro-4-Hydroxyglutamate. L-erythro-4-Hydroxyglutamate + 2-Oxoglutarate <=> (4R)-4-Hydroxy-2-oxoglutarate + L-Glutamate (R05052, EC 2.6.1.1). Catalysed by aspartate aminotransferase, cytoplasmic: Got1, 118202878; aspartate aminotransferase, mitochondrial: Got2.
* L-erythro-4-Hydroxyglutamate <=> L-1-Pyrroline-3-hydroxy-5-carboxylate. L-1-Pyrroline-3-hydroxy-5-carboxylate + NAD+ + 2 H2O <=> L-erythro-4-Hydroxyglutamate + NADH + H+ (R04444, EC 1.2.1.88). Catalysed by 1-pyrroline-5-carboxylate dehydrogenase: P5CDh1.
* L-erythro-4-Hydroxyglutamate <=> L-1-Pyrroline-3-hydroxy-5-carboxylate. L-1-Pyrroline-3-hydroxy-5-carboxylate + NADP+ + 2 H2O <=> L-erythro-4-Hydroxyglutamate + NADPH + H+ (R04445, EC 1.2.1.88). Catalysed by 1-pyrroline-5-carboxylate dehydrogenase: P5CDh1.
* L-erythro-4-Hydroxyglutamate <=> L-4-Hydroxyglutamate semialdehyde. L-erythro-4-Hydroxyglutamate + NADH + H+ <=> L-4-Hydroxyglutamate semialdehyde + NAD+ + H2O (R05051, EC 1.2.1.88). Catalysed by 1-pyrroline-5-carboxylate dehydrogenase: P5CDh1.
* L-Serine + Glyoxylate <=> Glycine + Hydroxypyruvate. L-Serine + Pyruvate <=> Hydroxypyruvate + L-Alanine (R00585, EC 2.6.1.51). Catalysed by alanine-glyoxylate transaminase / serine-glyoxylate transaminase / serine-pyruvate transaminase: Agxt.
* Pyridoxine <=> Pyridoxine phosphate. ATP + Pyridoxine <=> ADP + Pyridoxine phosphate (R01909, EC 2.7.1.35). Catalysed by pyridoxine kinase: Pdxk (118203806).
* Pyridoxine <=> Pyridoxine phosphate. Pyridoxine + Orthophosphate <=> Pyridoxine phosphate + H2O (R01911, EC 3.1.3.74). Catalysed by pyridoxal phosphate phosphatase PHOSPHO2: 118187260.
* Hydroxypyruvate <=> 2-Hydroxy-3-oxopropanoate (R01394, EC 5.3.1.22). Catalysed by hydroxypyruvate isomerase: Gip (118197108).
* Glycine <=> L-2-Amino-3-oxobutanoic acid. Acetyl-CoA + Glycine <=> CoA + L-2-Amino-3-oxobutanoic acid (R00371, EC 2.3.1.29). Catalysed by glycine C-acetyltransferase: Gcat (118195045).
* Glycine <=> L-Threonine. L-Threonine <=> Glycine + Acetaldehyde (R00751, EC 4.1.2.48). Catalysed by threonine aldolase: 118180797, 118205920.
* L-Threonine <=> L-2-Amino-3-oxobutanoic acid. L-Threonine + NAD+ <=> L-2-Amino-3-oxobutanoic acid + NADH + H+ (R01465, EC 1.1.1.103). Catalysed by threonine 3-dehydrogenase: Tdh (118189127).
* D-Aspartate <=> Oxaloacetate. D-Aspartate + H2O + Oxygen <=> Oxaloacetate + Ammonia + Hydrogen peroxide (R00359, EC 1.4.3.1). Catalysed by D-aspartate oxidase: Daao1 (118188418).
* Acetate <=> Acetyl adenylate. ATP + Acetate <=> Diphosphate + Acetyl adenylate (R00316, EC 6.2.1.1). Catalysed by acetyl-CoA synthetase: LOC118195810, LOC118199882, LOC118205469.
* Acetyl adenylate <=> Acetyl-CoA. Acetyl adenylate + CoA <=> AMP + Acetyl-CoA (R00236, EC 6.2.1.1). Catalysed by acetyl-CoA synthetase: LOC118195810, LOC118199882, LOC118205469.
* Acetaldehyde <=> Acetate. Acetaldehyde + NAD+ + H2O <=> Acetate + NADH + H+ (R00710, EC 1.2.1.3). Catalysed by aldehyde dehydrogenase (NAD+): Aldh, 118182038, 118182099, 118197567; aldehyde dehydrogenase family 9 member A1: LOC118198540; aldehyde dehydrogenase family 7 member A1: 118184817.
* Acetaldehyde <=> Acetate. Acetaldehyde + NADP+ + H2O <=> Acetate + NADPH + H+ (R00711, EC 1.2.1.5). Catalysed by aldehyde dehydrogenase (NAD(P)+): 118185852, 118192441.

The pathway described above: Metabolic pathways - Stegodyphus dumicola
KEGG pathway sdm01100
